# Cardiolipin Biosynthesis CL(15:0/a-17:0/i-17:0/a-21:0) (SMP0222743)

Organism: Homo sapiens
Category: Metabolite Pathway / Metabolic

## Summary
Cardiolipin (CL) is an important component of the inner mitochondrial membrane where it constitutes about 20% of the total lipid composition. It is essential for the optimal function of numerous enzymes that are involved in mitochondrial energy metabolism (Wikipedia). Cardiolipin biosynthesis occurs mainly in the mitochondria, but there also exists an alternative synthesis route for CDP-diacylglycerol that takes place in the endoplasmic reticulum. This second route may supplement this pathway. All membrane-localized enzymes are coloured dark green in the image. First, dihydroxyacetone phosphate (or glycerone phosphate) from glycolysis is used by the cytosolic enzyme glycerol-3-phosphate dehydrogenase [NAD(+)] to synthesize sn-glycerol 3-phosphate. Second, the mitochondrial outer membrane enzyme glycerol-3-phosphate acyltransferase esterifies an acyl-group to the sn-1 position of sn-glycerol 3-phosphate to form 1-acyl-sn-glycerol 3-phosphate (lysophosphatidic acid or LPA). Third, the enzyme 1-acyl-sn-glycerol-3-phosphate acyltransferase converts LPA into phosphatidic acid (PA or 1,2-diacyl-sn-glycerol 3-phosphate) by esterifying an acyl-group to the sn-2 position of the glycerol backbone. PA is then transferred to the inner mitochondrial membrane to continue cardiolipin synthesis. Fourth, magnesium-dependent phosphatidate cytidylyltransferase catalyzes the conversion of PA into CDP-diacylglycerol. Fifth, CDP-diacylglycerol--glycerol-3-phosphate 3-phosphatidyltransferase synthesizes phosphatidylglycerophosphate (PGP). Sixth, phosphatidylglycerophosphatase and protein-tyrosine phosphatase dephosphorylates PGP to form phosphatidylglycerol (PG). Last, cardiolipin synthase catalyzes the synthesis of cardiolipin by transferring a phosphatidyl group from a second CDP-diacylglycerol to PG. It requires a divalent metal cation cofactor.

## Reactions among these elements
1. Dihydroxyacetone phosphate + NADH => Glycerol 3-phosphate + NAD; enzyme: Glycerol-3-phosphate dehydrogenase [NAD(+)], cytoplasmic (GPD1)
2. CDP-DG(15:0/15:0) + Glycerol 3-phosphate => PGP(15:0/15:0) + Cytidine monophosphate; enzyme: CDP-diacylglycerol--glycerol-3-phosphate 3-phosphatidyltransferase, mitochondrial

## Proteins
Glycerol-3-phosphate dehydrogenase [NAD(+)], cytoplasmic (GPD1, P21695); 1-Acyl-sn-glycerol-3-phosphate acyltransferase epsilon (AGPAT5, Q9NUQ2); Phosphatidate cytidylyltransferase 2 (CDS2, O95674); CDP-diacylglycerol--glycerol-3-phosphate 3-phosphatidyltransferase, mitochondrial (PGS1, Q32NB8); Phosphatidylglycerophosphatase and protein-tyrosine phosphatase 1 (PTPMT1, Q8WUK0); Cardiolipin synthase (CRLS1, Q9UJA2); Glycerol-3-phosphate acyltransferase

## Genes in the diagram
GPAM

## Metabolites
CDP-DG(15:0/15:0); Coenzyme A; Cytidine monophosphate; Cytidine triphosphate; Dihydroxyacetone phosphate; Glycerol 3-phosphate; Hydrogen Ion; LysoPA(15:0/0:0); NAD; NADH; Oleoyl-CoA; PA(15:0/15:0); PG(16:0/16:0); PGP(15:0/15:0); Phosphate; Pyrophosphate; Tetradecanoyl-CoA ; Water

## References
PMID 16678169, PMID 21173190, PMID 22409430, PMID 18238778, PMID 16460752, PMID 24549054, PMID 7772607, PMID 14702039, PMID 17974005